One subsystem of BC07_35 (blhansen/GEM_method_review), a genome-scale metabolic model of an organism or community that the file does not name: 160 reactions and 121 genes.
The model file names no subsystems; reactions are grouped by the subsystem or pathway that their identifiers have in BiGG, VMH, KEGG or MetaCyc, so a group may be only a fragment of its pathway.

1. 3MLDA extracellular transport via diffusion
   1-methyl-4-imidazoleacetic acid [cytoplasm] ⇌ 1-methyl-4-imidazoleacetic acid [extracellular space]

2. 4-aminobutyrate reversible transport in via proton symport
   gamma-aminobutyric acid [extracellular space] + H+ [extracellular space] ⇌ gamma-aminobutyric acid [cytoplasm] + H+ [cytoplasm]
   Genes: HGNC:18761

3. 4-aminobutyrate reversible transport in via sodium symport (1:2)
   gamma-aminobutyric acid [extracellular space] + 2 sodium(1+) [extracellular space] ⇌ gamma-aminobutyric acid [cytoplasm] + 2 sodium(1+) [cytoplasm]
   Genes: HGNC:11042 or HGNC:11044 or HGNC:11045 or HGNC:11046

4. GABA transport by BGT
   gamma-aminobutyric acid [extracellular space] + chloride [extracellular space] + sodium(1+) [extracellular space] ⇌ gamma-aminobutyric acid [cytoplasm] + chloride [cytoplasm] + sodium(1+) [cytoplasm]
   Genes: HGNC:11045

5. glycine reversible transport via sodium and chloride symport (2:1:1)
   chloride [extracellular space] + glycine [extracellular space] + 2 sodium(1+) [extracellular space] ⇌ chloride [cytoplasm] + glycine [cytoplasm] + 2 sodium(1+) [cytoplasm]
   Genes: HGNC:11056

6. bicarbonate transport (Cl-/HCO3- exchange)
   chloride [cytoplasm] + hydrogencarbonate [extracellular space] ⇌ chloride [extracellular space] + hydrogencarbonate [cytoplasm]
   Genes: HGNC:11027 or HGNC:11028 or HGNC:11029 or HGNC:11035

7. chloride transport via oxalate countertransport (2:1)
   2 chloride [extracellular space] + oxalate(2-) [cytoplasm] → 2 chloride [cytoplasm] + oxalate(2-) [extracellular space]
   Genes: HGNC:14472

8. K+-Cl- cotransporter (NH4+)
   chloride [extracellular space] + ammonium [extracellular space] ⇌ chloride [cytoplasm] + ammonium [cytoplasm]
   Genes: HGNC:10913 or HGNC:10914 or HGNC:10915

9. bicarbonate transport (HCl/NaHCO3 exchange)
   chloride [cytoplasm] + H+ [cytoplasm] + hydrogencarbonate [extracellular space] + sodium(1+) [extracellular space] ⇌ chloride [extracellular space] + H+ [extracellular space] + hydrogencarbonate [cytoplasm] + sodium(1+) [cytoplasm]
   Genes: HGNC:11034 or HGNC:13811

10. glycine reversible transport via sodium and chloride symport (3:1:1)
   chloride [extracellular space] + glycine [extracellular space] + 3 sodium(1+) [extracellular space] ⇌ chloride [cytoplasm] + glycine [cytoplasm] + 3 sodium(1+) [cytoplasm]
   Genes: HGNC:11051

11. glycine reversible transport via proton symport
   glycine [extracellular space] + H+ [extracellular space] ⇌ glycine [cytoplasm] + H+ [cytoplasm]
   Genes: HGNC:18761 or HGNC:18762

12. L-Serine/Glycine reversible exchange
   glycine [cytoplasm] + L-serine [extracellular space] ⇌ glycine [extracellular space] + L-serine [cytoplasm]
   Genes: HGNC:11026 and HGNC:11058

13. glycine transport via sodium symport
   glycine [extracellular space] + sodium(1+) [extracellular space] → glycine [cytoplasm] + sodium(1+) [cytoplasm]
   Genes: HGNC:11047 or HGNC:13447 or HGNC:13448 or (HGNC:13557 and HGNC:27960) or HGNC:14679 or (HGNC:27960 and HGNC:29437)

14. Y+LAT2 Utilized transport
   glycine [cytoplasm] + sodium(1+) [extracellular space] + L-proline [extracellular space] → glycine [extracellular space] + sodium(1+) [cytoplasm] + L-proline [cytoplasm]
   Genes: HGNC:11064

15. Y+LAT2 Utilized transport
   glycine [extracellular space] + L-histidine [cytoplasm] + sodium(1+) [extracellular space] → glycine [cytoplasm] + L-histidine [extracellular space] + sodium(1+) [cytoplasm]
   Genes: HGNC:11064

16. transport of Glycine into the cell coupled with co-transport with Sodium and counter transport with proton by SNAT5 transporter.
   glycine [extracellular space] + H+ [cytoplasm] + sodium(1+) [extracellular space] ⇌ glycine [cytoplasm] + H+ [extracellular space] + sodium(1+) [cytoplasm]
   Genes: HGNC:18070

17. AKG transport via sodium symport
   2-oxoglutarate(2-) [extracellular space] + 3 sodium(1+) [extracellular space] ⇌ 2-oxoglutarate(2-) [cytoplasm] + 3 sodium(1+) [cytoplasm]
   Genes: HGNC:14430

18. Major Facilitator(MFS) TCDB:2.A.1.13.1
   acetate [cytoplasm] + 2-oxoglutarate(2-) [extracellular space] ⇌ acetate [extracellular space] + 2-oxoglutarate(2-) [cytoplasm]

19. acetate reversible transport via proton symport
   acetate [extracellular space] + H+ [extracellular space] ⇌ acetate [cytoplasm] + H+ [cytoplasm]

20. Major Facilitator(MFS) TCDB:2.A.1.13.1
   2-hydroxybutyric acid [cytoplasm] + acetate [extracellular space] ⇌ 2-hydroxybutyric acid [extracellular space] + acetate [cytoplasm]
   Genes: HGNC:10922

21. 2-hydroxybutyrate cotransport with proton
   2-hydroxybutyric acid [extracellular space] + H+ [extracellular space] ⇌ 2-hydroxybutyric acid [cytoplasm] + H+ [cytoplasm]
   Genes: HGNC:10922 or HGNC:10924 or HGNC:10928

22. Major Facilitator(MFS) TCDB:2.A.1.13.1
   2-hydroxybutyric acid [cytoplasm] + formate [extracellular space] ⇌ 2-hydroxybutyric acid [extracellular space] + formate [cytoplasm]
   Genes: HGNC:10922

23. Major Facilitator(MFS) TCDB:2.A.1.13.1
   2-hydroxybutyric acid [cytoplasm] + 2-oxoglutarate(2-) [extracellular space] ⇌ 2-hydroxybutyric acid [extracellular space] + 2-oxoglutarate(2-) [cytoplasm]

24. Major Facilitator(MFS) TCDB:2.A.1.13.1
   2-oxoglutarate(2-) [extracellular space] + propionate [cytoplasm] ⇌ 2-oxoglutarate(2-) [cytoplasm] + propionate [extracellular space]

25. Major Facilitator(MFS) TCDB:2.A.1.13.1
   2-oxoglutarate(2-) [extracellular space] + (S)-lactate [cytoplasm] ⇌ 2-oxoglutarate(2-) [cytoplasm] + (S)-lactate [extracellular space]

26. Major Facilitator(MFS) TCDB:2.A.1.13.1
   2-oxoglutarate(2-) [extracellular space] + butyrate [cytoplasm] ⇌ 2-oxoglutarate(2-) [cytoplasm] + butyrate [extracellular space]

27. folate transport by OAT1
   2-oxoglutarate(2-) [cytoplasm] + folic acid [extracellular space] + sodium(1+) [extracellular space] ⇌ 2-oxoglutarate(2-) [extracellular space] + folic acid [cytoplasm] + sodium(1+) [cytoplasm]
   Genes: HGNC:10970

28. TCDB:2.A.29.2.4 TCDB:2.A.29.16.1
   2-oxoglutarate(2-) [extracellular space] + sodium(1+) [extracellular space] → 2-oxoglutarate(2-) [cytoplasm] + sodium(1+) [cytoplasm]
   Genes: HGNC:14409 or HGNC:14411

29. Alanine transport (Na, H coupled)
   L-alanine [extracellular space] + H+ [cytoplasm] + 2 sodium(1+) [extracellular space] ⇌ L-alanine [cytoplasm] + H+ [extracellular space] + 2 sodium(1+) [cytoplasm]
   Genes: HGNC:18044 or HGNC:18070

30. L-alanine reversible transport via proton symport
   L-alanine [extracellular space] + H+ [extracellular space] ⇌ L-alanine [cytoplasm] + H+ [cytoplasm]
   Genes: HGNC:18761 or HGNC:18762

31. Asparagine transport (Na, H coupled)
   L-asparagine [extracellular space] + H+ [cytoplasm] + 2 sodium(1+) [extracellular space] ⇌ L-asparagine [cytoplasm] + H+ [extracellular space] + 2 sodium(1+) [cytoplasm]
   Genes: HGNC:18044 or HGNC:18070

32. Major Facilitator(MFS) TCDB:2.A.1.44.1
   L-asparagine [extracellular space] ⇌ L-asparagine [cytoplasm]
   Genes: HGNC:9225

33. fatty acid electroneutral transport
   palmitate [cytoplasm] + sodium(1+) [cytoplasm] ⇌ palmitate [extracellular space] + sodium(1+) [extracellular space]
   Genes: HGNC:10995 or HGNC:10997 or HGNC:10998

34. Alanine-Sodium symporter
   L-alanine [extracellular space] + sodium(1+) [extracellular space] → L-alanine [cytoplasm] + sodium(1+) [cytoplasm]
   Genes: HGNC:11047 or HGNC:11057 or HGNC:11060 or HGNC:11061 or HGNC:13447 or HGNC:13448 or (HGNC:13557 and HGNC:27960) or HGNC:14679 or (HGNC:27960 and HGNC:29437)

35. fatty acid electroneutral transport
   sodium(1+) [cytoplasm] + oleate [cytoplasm] ⇌ sodium(1+) [extracellular space] + oleate [extracellular space]
   Genes: HGNC:10995

36. L-asparagine transport in via sodium symport
   L-asparagine [extracellular space] + sodium(1+) [extracellular space] → L-asparagine [cytoplasm] + sodium(1+) [cytoplasm]
   Genes: HGNC:11047 or HGNC:13447 or HGNC:13448 or (HGNC:13557 and HGNC:27960) or HGNC:14679 or (HGNC:27960 and HGNC:29437)

37. fatty acid electroneutral transport
   arachidonate [cytoplasm] + sodium(1+) [cytoplasm] ⇌ arachidonate [extracellular space] + sodium(1+) [extracellular space]
   Genes: HGNC:10999

38. fatty acid transport via diffusion
   arachidonate [extracellular space] ⇌ arachidonate [cytoplasm]
   Genes: HGNC:10999

39. galactose transport via sodium symport
   D-galactose [extracellular space] + sodium(1+) [extracellular space] ⇌ D-galactose [cytoplasm] + sodium(1+) [cytoplasm]
   Genes: HGNC:11037 or HGNC:22146 or HGNC:23155

40. glucose transport via sodium symport
   D-glucopyranose [extracellular space] + sodium(1+) [extracellular space] ⇌ D-glucopyranose [cytoplasm] + sodium(1+) [cytoplasm]
   Genes: HGNC:11037 or HGNC:11038 or HGNC:22146 or HGNC:23091 or HGNC:23155 or HGNC:28750

41. Glutamine transport (Na, H coupled)
   L-glutamine [extracellular space] + H+ [cytoplasm] + 2 sodium(1+) [extracellular space] ⇌ L-glutamine [cytoplasm] + H+ [extracellular space] + 2 sodium(1+) [cytoplasm]
   Genes: HGNC:18044 or HGNC:18070

42. L-alanine/glutamine reversible exchange
   D-alanine [extracellular space] + L-glutamine [cytoplasm] ⇌ D-alanine [cytoplasm] + L-glutamine [extracellular space]
   Genes: HGNC:11026 and HGNC:11058

43. L-glutamine reversible transport via sodium symport
   L-glutamine [extracellular space] + sodium(1+) [extracellular space] → L-glutamine [cytoplasm] + sodium(1+) [cytoplasm]
   Genes: HGNC:11047 or HGNC:13447 or HGNC:13448 or (HGNC:13557 and HGNC:27960) or HGNC:14679 or (HGNC:27960 and HGNC:29437)

44. Histidine transport (Na, H coupled)
   H+ [cytoplasm] + L-histidine [extracellular space] + 2 sodium(1+) [extracellular space] ⇌ H+ [extracellular space] + L-histidine [cytoplasm] + 2 sodium(1+) [cytoplasm]
   Genes: HGNC:18044

45. Y+LAT2 Utilized transport
   L-histidine [cytoplasm] + ornithine [extracellular space] ⇌ L-histidine [extracellular space] + ornithine [cytoplasm]
   Genes: HGNC:11064

46. L-histidine transport in via sodium symport
   L-histidine [extracellular space] + sodium(1+) [extracellular space] → L-histidine [cytoplasm] + sodium(1+) [cytoplasm]
   Genes: HGNC:11047 or HGNC:13448

47. Na+/K+ exchanging ATPase, EC 3.6.3.9
   ATP(4-) [cytoplasm] + H2O [cytoplasm] + potassium(1+) [extracellular space] + sodium(1+) [cytoplasm] → ADP(3-) [cytoplasm] + H+ [cytoplasm] + potassium(1+) [cytoplasm] + sodium(1+) [extracellular space] + phosphate [cytoplasm]
   Genes: (HGNC:14073 and HGNC:804) or (HGNC:14073 and HGNC:808) or (HGNC:799 and HGNC:804) or (HGNC:799 and HGNC:805) or (HGNC:799 and HGNC:806) or (HGNC:799 and HGNC:808) or (HGNC:800 and HGNC:804) or (HGNC:800 and HGNC:805) or (HGNC:800 and HGNC:808) or (HGNC:801 and HGNC:804) or (HGNC:801 and HGNC:805)

48. Glutamate transport via Na, H symport and K antiport
   L-glutamate(1-) [extracellular space] + H+ [extracellular space] + potassium(1+) [cytoplasm] + 3 sodium(1+) [extracellular space] → L-glutamate(1-) [cytoplasm] + H+ [cytoplasm] + potassium(1+) [extracellular space] + 3 sodium(1+) [cytoplasm]
   Genes: HGNC:10939 or HGNC:10940 or HGNC:10941 or HGNC:10944 or HGNC:10945

49. sodium proton antiporter (H:NA is 1:1)
   H+ [extracellular space] + sodium(1+) [cytoplasm] ⇌ H+ [cytoplasm] + sodium(1+) [extracellular space]
   Genes: HGNC:11071 or HGNC:11072 or HGNC:11073 or HGNC:11077 or HGNC:11078

50. sodium/ammonium proton antiporter
   sodium(1+) [cytoplasm] + ammonium [extracellular space] ⇌ sodium(1+) [extracellular space] + ammonium [cytoplasm]
   Genes: HGNC:11071 or HGNC:11072 or HGNC:11073

51. L-phenylalanine transport in via sodium symport
   sodium(1+) [extracellular space] + L-phenylalanine [extracellular space] → sodium(1+) [cytoplasm] + L-phenylalanine [cytoplasm]
   Genes: HGNC:11047 or HGNC:11057 or HGNC:11060 or HGNC:11061 or HGNC:13447 or HGNC:13448 or (HGNC:13557 and HGNC:27960) or HGNC:14679 or (HGNC:27960 and HGNC:29437)

52. Serine transport (Na, H coupled)
   H+ [cytoplasm] + 2 sodium(1+) [extracellular space] + L-serine [extracellular space] ⇌ H+ [extracellular space] + 2 sodium(1+) [cytoplasm] + L-serine [cytoplasm]
   Genes: HGNC:18070

53. sulfate transport via sodium symport
   2 sodium(1+) [extracellular space] + sulfate [extracellular space] ⇌ 2 sodium(1+) [cytoplasm] + sulfate [cytoplasm]
   Genes: HGNC:15827

54. succinate transport via sodium symport
   2 sodium(1+) [extracellular space] + succinate(2-) [extracellular space] ⇌ 2 sodium(1+) [cytoplasm] + succinate(2-) [cytoplasm]
   Genes: HGNC:10917

55. citrate transport via sodium symport
   citrate(3-) [extracellular space] + 4 sodium(1+) [extracellular space] ⇌ citrate(3-) [cytoplasm] + 4 sodium(1+) [cytoplasm]
   Genes: HGNC:23089

56. Active transport
   citrate(3-) [extracellular space] + H+ [extracellular space] ⇌ citrate(3-) [cytoplasm] + H+ [cytoplasm]

57. phosphate transport in/out via Na+ symporter
   1.5 sodium(1+) [extracellular space] + phosphate [extracellular space] ⇌ 1.5 sodium(1+) [cytoplasm] + phosphate [cytoplasm]
   Genes: HGNC:10946 or HGNC:10947

58. Proline transport (sodium symport) (2:1)
   2 sodium(1+) [extracellular space] + L-proline [extracellular space] ⇌ 2 sodium(1+) [cytoplasm] + L-proline [cytoplasm]
   Genes: HGNC:11054

59. transport of L-Cysteine into the cell coupled with co-transport with Sodium and counter transport with proton by SNAT5 transporter.
   L-cysteine [extracellular space] + H+ [cytoplasm] + sodium(1+) [extracellular space] ⇌ L-cysteine [cytoplasm] + H+ [extracellular space] + sodium(1+) [cytoplasm]
   Genes: HGNC:18070

60. L-cysteine transport via diffusion (extracellular to cytosol)
   L-cysteine [extracellular space] ⇌ L-cysteine [cytoplasm]
   Genes: HGNC:23087

61. Bicarbonate transport (Na/HCO3 1:3 cotransport)
   3 hydrogencarbonate [extracellular space] + sodium(1+) [extracellular space] ⇌ 3 hydrogencarbonate [cytoplasm] + sodium(1+) [cytoplasm]
   Genes: HGNC:11030

62. bilirubin monoglucuronide transport via bicarbonate countertransport
   mono(glucosyluronic acid)bilirubin(2-) [extracellular space] + hydrogencarbonate [cytoplasm] ⇌ mono(glucosyluronic acid)bilirubin(2-) [cytoplasm] + hydrogencarbonate [extracellular space]
   Genes: HGNC:10959 or HGNC:10961

63. Organic anion transporter 5 Utilized transport
   mono(glucosyluronic acid)bilirubin(2-) [extracellular space] ⇌ mono(glucosyluronic acid)bilirubin(2-) [cytoplasm]
   Genes: HGNC:18057

64. bilirubin transport via bicarbonate countertransport
   bilirubin(2-) [extracellular space] + hydrogencarbonate [cytoplasm] ⇌ bilirubin(2-) [cytoplasm] + hydrogencarbonate [extracellular space]
   Genes: HGNC:10959

65. Resistance-Nodulation-Cell Division (RND) TCDB:2.A.60.1.2
   glutathionate(1-) [cytoplasm] + hydrogencarbonate [cytoplasm] + leukotriene D4 [extracellular space] ⇌ glutathionate(1-) [extracellular space] + hydrogencarbonate [extracellular space] + leukotriene D4 [cytoplasm]
   Genes: HGNC:10955

66. oxalate transport via bicarbonate countertransport
   2 hydrogencarbonate [cytoplasm] + oxalate(2-) [extracellular space] → 2 hydrogencarbonate [extracellular space] + oxalate(2-) [cytoplasm]
   Genes: HGNC:10993 or HGNC:10994 or HGNC:3018

67. sulfate transport via oxalate countertransport (2:1)
   oxalate(2-) [cytoplasm] + 2 sulfate [extracellular space] → oxalate(2-) [extracellular space] + 2 sulfate [cytoplasm]
   Genes: HGNC:14472

68. Transport of 5-oxoprolinate
   5-oxoprolinate [extracellular space] + 2 sodium(1+) [extracellular space] ⇌ 5-oxoprolinate [cytoplasm] + 2 sodium(1+) [cytoplasm]

69. Amino Acid-Polyamine-Organocation (APC) TCDB:2.A.3.8.1
   L-phenylalanine [extracellular space] + L-proline [cytoplasm] ⇌ L-phenylalanine [cytoplasm] + L-proline [extracellular space]
   Genes: HGNC:11063 and HGNC:11026

70. L-phenylalanine transport via diffusion (extracellular to cytosol)
   L-phenylalanine [extracellular space] ⇌ L-phenylalanine [cytoplasm]
   Genes: HGNC:17027 or HGNC:23087 or HGNC:9225

71. Amino Acid-Polyamine-Organocation (APC) TCDB:2.A.3.8.1
   L-proline [extracellular space] + L-threonine [cytoplasm] ⇌ L-proline [cytoplasm] + L-threonine [extracellular space]
   Genes: HGNC:11063

72. transport of proline via PAT4
   L-proline [extracellular space] ⇌ L-proline [cytoplasm]
   Genes: HGNC:19660

73. L-threonine  via sodium symport
   sodium(1+) [extracellular space] + L-threonine [extracellular space] → sodium(1+) [cytoplasm] + L-threonine [cytoplasm]
   Genes: HGNC:11047 or HGNC:13447 or HGNC:13448 or (HGNC:13557 and HGNC:27960) or (HGNC:27960 and HGNC:29437)

74. Major Facilitator(MFS) TCDB:2.A.1.44.1
   L-threonine [extracellular space] ⇌ L-threonine [cytoplasm]
   Genes: HGNC:9225

75. L-serine via sodium symport
   sodium(1+) [extracellular space] + L-serine [extracellular space] → sodium(1+) [cytoplasm] + L-serine [cytoplasm]
   Genes: HGNC:11047 or HGNC:13447 or HGNC:13448 or (HGNC:13557 and HGNC:27960) or HGNC:14679 or (HGNC:27960 and HGNC:29437)

76. Major Facilitator(MFS) TCDB:2.A.18.6.3
   L-glutamate(1-) [extracellular space] + sodium(1+) [extracellular space] → L-glutamate(1-) [cytoplasm] + sodium(1+) [cytoplasm]

77. Y+LAT2 Utilized transport
   L-alanine [extracellular space] + sodium(1+) [extracellular space] + ornithine [cytoplasm] → L-alanine [cytoplasm] + sodium(1+) [cytoplasm] + ornithine [extracellular space]
   Genes: HGNC:11064

78. Y+LAT2 Utilized transport
   L-glutamine [extracellular space] + sodium(1+) [extracellular space] + ornithine [cytoplasm] → L-glutamine [cytoplasm] + sodium(1+) [cytoplasm] + ornithine [extracellular space]
   Genes: HGNC:11064

79. Y+LAT2 Utilized transport
   L-leucine [extracellular space] + sodium(1+) [extracellular space] + ornithine [cytoplasm] → L-leucine [cytoplasm] + sodium(1+) [cytoplasm] + ornithine [extracellular space]
   Genes: HGNC:11064

80. carnitine transport by ATB0
   chloride [extracellular space] + (R)-carnitine [extracellular space] + 2 sodium(1+) [extracellular space] → chloride [cytoplasm] + (R)-carnitine [cytoplasm] + 2 sodium(1+) [cytoplasm]
   Genes: HGNC:11047

81. glutamate transport by B0AT3
   chloride [extracellular space] + L-glutamate(1-) [extracellular space] + sodium(1+) [extracellular space] → chloride [cytoplasm] + L-glutamate(1-) [cytoplasm] + sodium(1+) [cytoplasm]
   Genes: HGNC:26441 and HGNC:29437

82. fatty acid transport via diffusion
   oleate [extracellular space] ⇌ oleate [cytoplasm]
   Genes: HGNC:10999

83. folate transport via anion exchange
   folic acid [extracellular space] + H2O [cytoplasm] ⇌ folic acid [cytoplasm] + H2O [extracellular space]
   Genes: HGNC:10937

84. Butyrate transport via proton symport, reversible
   butyrate [extracellular space] + H+ [extracellular space] ⇌ butyrate [cytoplasm] + H+ [cytoplasm]
   Genes: HGNC:10922

85. Major Facilitator(MFS) TCDB:2.A.1.13.1
   acetoacetate [extracellular space] + butyrate [cytoplasm] ⇌ acetoacetate [cytoplasm] + butyrate [extracellular space]
   Genes: HGNC:10922

86. acetoacetate transport via proton symport
   acetoacetate [extracellular space] + H+ [extracellular space] ⇌ acetoacetate [cytoplasm] + H+ [cytoplasm]
   Genes: HGNC:10922 or HGNC:10928

87. Major Facilitator(MFS) TCDB:2.A.1.13.1
   acetoacetate [cytoplasm] + propionate [extracellular space] ⇌ acetoacetate [extracellular space] + propionate [cytoplasm]
   Genes: HGNC:10922

88. Major Facilitator(MFS) TCDB:2.A.1.13.1
   acetoacetate [cytoplasm] + (S)-lactate [extracellular space] ⇌ acetoacetate [extracellular space] + (S)-lactate [cytoplasm]
   Genes: HGNC:10922

89. L-lactate reversible transport via proton symport
   H+ [extracellular space] + (S)-lactate [extracellular space] ⇌ H+ [cytoplasm] + (S)-lactate [cytoplasm]
   Genes: HGNC:10922 or HGNC:10924 or HGNC:10928 or HGNC:16270

90. Major Facilitator(MFS) TCDB:2.A.1.13.1
   (S)-lactate [cytoplasm] + pyruvate [extracellular space] ⇌ (S)-lactate [extracellular space] + pyruvate [cytoplasm]
   Genes: HGNC:10922

91. Major Facilitator(MFS) TCDB:2.A.1.13.1
   acetate [extracellular space] + (S)-lactate [cytoplasm] ⇌ acetate [cytoplasm] + (S)-lactate [extracellular space]
   Genes: HGNC:10922

92. Major Facilitator(MFS) TCDB:2.A.1.13.1
   acetate [extracellular space] + propionate [cytoplasm] ⇌ acetate [cytoplasm] + propionate [extracellular space]
   Genes: HGNC:10922

93. Major Facilitator(MFS) TCDB:2.A.1.13.1
   (S)-lactate [cytoplasm] + propionate [extracellular space] ⇌ (S)-lactate [extracellular space] + propionate [cytoplasm]
   Genes: HGNC:10922

94. pyruvate reversible transport via proton symport
   H+ [extracellular space] + pyruvate [extracellular space] ⇌ H+ [cytoplasm] + pyruvate [cytoplasm]
   Genes: HGNC:10922 or HGNC:10924 or HGNC:10928

95. acetaldehyde reversible transport
   acetaldehyde [extracellular space] ⇌ acetaldehyde [cytoplasm]

96. adenosine facilated transport in cytosol
   adenosine [extracellular space] ⇌ adenosine [cytoplasm]
   Genes: HGNC:11003 or HGNC:11004

97. adenosine transport CNT3
   adenosine [extracellular space] + H+ [extracellular space] ⇌ adenosine [cytoplasm] + H+ [cytoplasm]
   Genes: HGNC:16484 or HGNC:23097

98. ADPribose transport
   ADP-D-ribose(2-) [extracellular space] → ADP-D-ribose(2-) [cytoplasm]
   Genes: HGNC:1667

99. Biotin reversible transport via proton symport
   biotinate [extracellular space] + H+ [extracellular space] ⇌ biotinate [cytoplasm] + H+ [cytoplasm]
   Genes: HGNC:10922

100. Biotin uptake (antiport)
   biotinate [extracellular space] + H+ [cytoplasm] → biotinate [cytoplasm] + H+ [extracellular space]
   Genes: HGNC:16266

101. cAMP transport (ATP-dependent)
   ATP(4-) [cytoplasm] + 3',5'-cyclic AMP(1-) [cytoplasm] + H2O [cytoplasm] → ADP(3-) [cytoplasm] + 3',5'-cyclic AMP(1-) [extracellular space] + H+ [cytoplasm] + phosphate [cytoplasm]
   Genes: HGNC:14639 or HGNC:55 or HGNC:56

102. beta-carotene transport via diffusion
   beta-carotene [extracellular space] ⇌ beta-carotene [cytoplasm]

103. Choline uniport
   choline [extracellular space] ⇌ choline [cytoplasm]
   Genes: HGNC:10966 or HGNC:10969

104. CO2 transporter via diffusion
   CO2 [extracellular space] ⇌ CO2 [cytoplasm]

105. fatty acid transport via diffusion
   (4Z,7Z,10Z,13Z,16Z,19Z)-docosahexaenoate [extracellular space] ⇌ (4Z,7Z,10Z,13Z,16Z,19Z)-docosahexaenoate [cytoplasm]

106. cytidine facilated transport in cytosol
   cytidine [extracellular space] ⇌ cytidine [cytoplasm]
   Genes: HGNC:11003 or HGNC:11004

107. diacylglycerol transport
   diglyceride [extracellular space] ⇌ diglyceride [cytoplasm]

108. deoxyribose transport via diffusion
   2-deoxy-D-ribose [extracellular space] ⇌ 2-deoxy-D-ribose [cytoplasm]

109. ethanol reversible transport
   ethanol [extracellular space] ⇌ ethanol [cytoplasm]

110. D-fructose transport in via uniport
   D-fructose [extracellular space] ⇌ D-fructose [cytoplasm]
   Genes: HGNC:11006 or HGNC:11010 or HGNC:13445 or HGNC:13812 or HGNC:14239

111. galacglcgalgbside hs transport
   Gal-GlcNAc-Gal globoside [cytoplasm] ⇌ Gal-GlcNAc-Gal globoside [extracellular space]

112. galgalgalthcrm hs transport
   Gal-Gal-Gal-Gal-Gal-Glc-Cer [cytoplasm] ⇌ Gal-Gal-Gal-Gal-Gal-Glc-Cer [extracellular space]

113. bile acid intracellular transport
   glycocholate [extracellular space] ⇌ glycocholate [cytoplasm]

114. L-glycerate export
   glycerate [cytoplasm] → glycerate [extracellular space]

115. gt1a hs transport
   alpha-Neu5Ac-(2->8)-alpha-Neu5Ac-(2->3)-beta-Gal-(1->3)-beta-GalNAc-(1->4)-[alpha-Neu5Ac-(2->3)]-beta-Gal-(1->4)-beta-Glc-(1<->1')-Cer [cytoplasm] ⇌ alpha-Neu5Ac-(2->8)-alpha-Neu5Ac-(2->3)-beta-Gal-(1->3)-beta-GalNAc-(1->4)-[alpha-Neu5Ac-(2->3)]-beta-Gal-(1->4)-beta-Glc-(1<->1')-Cer [extracellular space]

116. hydrogen peroxide transport via diffusion
   hydrogen peroxide [extracellular space] ⇌ hydrogen peroxide [cytoplasm]

117. H2O transport via diffusion
   H2O [extracellular space] ⇌ H2O [cytoplasm]
   Genes: HGNC:633 or HGNC:634 or HGNC:637 or HGNC:638 or HGNC:642 or HGNC:7103

118. Histamine uniport
   histaminium [extracellular space] ⇌ histaminium [cytoplasm]
   Genes: HGNC:10966 or HGNC:10967 or HGNC:10969

119. Linoleic acid (n-C18:2) transport in via diffusion
   linoleate [extracellular space] ⇌ linoleate [cytoplasm]
   Genes: HGNC:10999

120. fatty acid transport via diffusion
   alpha-linolenate [extracellular space] ⇌ alpha-linolenate [cytoplasm]
   Genes: HGNC:10999

121. fatty acid transport via diffusion
   gamma-linolenate [extracellular space] ⇌ gamma-linolenate [cytoplasm]
   Genes: HGNC:10999

122. monoacylglycerol 2 transport
   monoglyceride [extracellular space] ⇌ monoglyceride [cytoplasm]

123. ammonia transport via proton antiport
   H+ [extracellular space] + ammonium [cytoplasm] ⇌ H+ [cytoplasm] + ammonium [extracellular space]
   Genes: HGNC:10006 or HGNC:14572

124. superoxide anion transport via diffusion (extracellular)
   superoxide [cytoplasm] ⇌ superoxide [extracellular space]

125. o2 transport (diffusion)
   dioxygen [extracellular space] ⇌ dioxygen [cytoplasm]

126. Octanoate transport via diffusion
   octanoate [extracellular space] ⇌ octanoate [cytoplasm]

127. phosphatidylethanolamine transport
   phosphatidylethanolamine [extracellular space] ⇌ phosphatidylethanolamine [cytoplasm]

128. phosphatidylserine transport
   phosphatidyl-L-serine(1-) [extracellular space] ⇌ phosphatidyl-L-serine(1-) [cytoplasm]

129. ribose transport via diffusion
   D-ribose [extracellular space] ⇌ D-ribose [cytoplasm]

130. sphingosylphosphorylcholine transport (diffusion)
   sphingosylphosphocholine acid [cytoplasm] ⇌ sphingosylphosphocholine acid [extracellular space]

131. sph1p transport
   sphinganine 1-phosphate(1-) [cytoplasm] ⇌ sphinganine 1-phosphate(1-) [extracellular space]

132. sphingosine-1-phosphate transport
   sphingosine 1-phosphate(1-) [cytoplasm] ⇌ sphingosine 1-phosphate(1-) [extracellular space]

133. fatty acid transport via diffusion
   all-cis-octadeca-6,9,12,15-tetraenoic acid [extracellular space] ⇌ all-cis-octadeca-6,9,12,15-tetraenoic acid [cytoplasm]

134. fatty acid transport via diffusion
   (6Z,9Z,12Z,15Z,18Z,21Z)-tetracosahexaenoate [extracellular space] ⇌ (6Z,9Z,12Z,15Z,18Z,21Z)-tetracosahexaenoate [cytoplasm]

135. tetrahydrofolate transport via anion exchange
   H2O [cytoplasm] + (6S)-5,6,7,8-tetrahydrofolate(2-) [extracellular space] ⇌ H2O [extracellular space] + (6S)-5,6,7,8-tetrahydrofolate(2-) [cytoplasm]
   Genes: HGNC:10937

136. thymd transport
   thymidine [extracellular space] → thymidine [cytoplasm]
   Genes: HGNC:11003 or HGNC:11004

137. thymidine transport in via proton symport reversible
   H+ [extracellular space] + thymidine [extracellular space] ⇌ H+ [cytoplasm] + thymidine [cytoplasm]
   Genes: HGNC:16484

138. thymine reversible transport via facilated diffusion
   thymine [extracellular space] ⇌ thymine [cytoplasm]
   Genes: HGNC:11004

139. fatty acid transport via diffusion
   all-cis-5,8,11,14,17-icosapentaenoate [extracellular space] ⇌ all-cis-5,8,11,14,17-icosapentaenoate [cytoplasm]

140. tetradecanoate (transport)
   myristate [extracellular space] ⇌ myristate [cytoplasm]
   Genes: HGNC:10996

141. uridine facilated transport in cytosol
   uridine [extracellular space] ⇌ uridine [cytoplasm]
   Genes: HGNC:11003 or HGNC:11004

142. uridine transport in via proton symport reversible
   H+ [extracellular space] + uridine [extracellular space] ⇌ H+ [cytoplasm] + uridine [cytoplasm]
   Genes: HGNC:16484

143. fatty acid transport via diffusion
   trans-vaccenate [extracellular space] ⇌ trans-vaccenate [cytoplasm]

144. Vitamin D3 release
   calciol [cytoplasm] → calciol [extracellular space]

145. xenobiotic transport
   16-hydroxypalmitate [extracellular space] ⇌ 16-hydroxypalmitate [cytoplasm]

146. Xylitol transport via passive diffusion
   xylitol [extracellular space] ⇌ xylitol [cytoplasm]

147. Facilitated diffusion
   UTP(4-) [cytoplasm] ⇌ UTP(4-) [extracellular space]

148. Amino acid transporter ATB0+ Facilitated diffusion
   beta-alanine [cytoplasm] ⇌ beta-alanine [extracellular space]

149. Free diffusion
   hydrosulfide [cytoplasm] ⇌ hydrosulfide [extracellular space]

150. ATP Exporter (ATP-E) TCDB:9.A.6.1.1
   ATP(4-) [cytoplasm] ⇌ ATP(4-) [extracellular space]

151. Major Facilitator(MFS) TCDB:2.A.1.19.1
   acetylcholine [extracellular space] ⇌ acetylcholine [cytoplasm]
   Genes: HGNC:10963

152. uptake of linoleic acid by the enterocytes
   ATP(4-) [cytoplasm] + coenzyme A(4-) [cytoplasm] + linoleate [extracellular space] → AMP(2-) [cytoplasm] + linoleoyl-CoA [cytoplasm] + diphosphate(3-) [cytoplasm]

153. Transport of q10
   coenzyme Q10 [extracellular space] ⇌ coenzyme Q10 [cytoplasm]

154. transport of ubiquinol into lymph
   ubiquinol-10 [cytoplasm] ⇌ ubiquinol-10 [extracellular space]

155. uptake of Rtotal by enterocytes
   fatty acid anion [extracellular space] + ATP(4-) [cytoplasm] + coenzyme A(4-) [cytoplasm] + 4 H+ [cytoplasm] → fatty acyl-CoA [cytoplasm] + AMP(2-) [cytoplasm] + diphosphate(3-) [cytoplasm]

156. Exit of sulfocysteine into extra-cellular space
   S-sulfo-L-cysteine [cytoplasm] ⇌ S-sulfo-L-cysteine [extracellular space]

157. Transport of 3-(4-hydroxyphenyl)pyruvate
   3-(4-hydroxyphenyl)pyruvate [extracellular space] ⇌ 3-(4-hydroxyphenyl)pyruvate [cytoplasm]

158. Transport of 4-methyl-2-oxopentanoate
   4-methyl-2-oxopentanoate [extracellular space] ⇌ 4-methyl-2-oxopentanoate [cytoplasm]

159. Transport of 5-amino-1-(5-phospho-D-ribosyl)imidazole-4-carboxamide(2-)
   5-amino-1-(5-phospho-D-ribosyl)imidazole-4-carboxamide(2-) [extracellular space] ⇌ 5-amino-1-(5-phospho-D-ribosyl)imidazole-4-carboxamide(2-) [cytoplasm]

160. water and glycerol transport by AQP
   glycerol [extracellular space] + H2O [extracellular space] ⇌ glycerol [cytoplasm] + H2O [cytoplasm]
   Genes: HGNC:16029 or HGNC:636 or HGNC:640 or HGNC:643

Genes: HGNC:10922, HGNC:10924, HGNC:10928, HGNC:18761, HGNC:11042, HGNC:11044, HGNC:11045, HGNC:11046, HGNC:11003, HGNC:11004, HGNC:1667, HGNC:14430, HGNC:11026, HGNC:11058, HGNC:18762, HGNC:11047, HGNC:11057, HGNC:11060, HGNC:11061, HGNC:13447, HGNC:13448, HGNC:13557, HGNC:27960, HGNC:14679, HGNC:29437, HGNC:18044, HGNC:18070, HGNC:10999, HGNC:10959, HGNC:10961, HGNC:16266, HGNC:14639, HGNC:55, HGNC:56, HGNC:10966, HGNC:10969, HGNC:14472, HGNC:23087, HGNC:10995, HGNC:10997, HGNC:10998, HGNC:10937, HGNC:11006, HGNC:11010, HGNC:13445, HGNC:13812, HGNC:14239, HGNC:11037, HGNC:22146, HGNC:23155, HGNC:11038, HGNC:23091, HGNC:28750, HGNC:10939, HGNC:10940, HGNC:10941, HGNC:10944, HGNC:10945, HGNC:11056, HGNC:633, HGNC:634, HGNC:637, HGNC:638, HGNC:642, HGNC:7103, HGNC:11027, HGNC:11028, HGNC:11029, HGNC:11035, HGNC:10967, HGNC:10913, HGNC:10914, HGNC:10915, HGNC:16270, HGNC:11034, HGNC:13811, HGNC:14073, HGNC:804, HGNC:808, HGNC:799, HGNC:805, HGNC:806, HGNC:800, HGNC:801, HGNC:11071, HGNC:11072, HGNC:11073, HGNC:11077, HGNC:11078, HGNC:10006, HGNC:14572, HGNC:10993, HGNC:10994, HGNC:3018, HGNC:17027, HGNC:9225, HGNC:15827, HGNC:10917, HGNC:10996, HGNC:14409, HGNC:14411, HGNC:11063, HGNC:11064, HGNC:10955, HGNC:10963, HGNC:18057, HGNC:23089, HGNC:11051, HGNC:10946, HGNC:10947, HGNC:11054, HGNC:11030, HGNC:16484, HGNC:23097, HGNC:10970, HGNC:26441, HGNC:16029, HGNC:636, HGNC:640, HGNC:643, HGNC:19660

Subsystem: Transport, extracellular